# De Novo Triacylglycerol Biosynthesis TG(20:0/22:6(4Z,7Z,10Z,13Z,16Z,19Z)/18:4(6Z,9Z,12Z,15Z)) (PW135544)

Organism: Mus musculus
Category: Metabolic
Propagated by homology from PW020348

## Summary
A triglyceride (TG, triacylglycerol, TAG, or triacylglyceride) is an ester derived from glycerol and three fatty acids. Triglycerides are the main constituents of body fat in humans and other animals, as well as vegetable fat. They are also present in the blood to enable the bidirectional transference of adipose fat and blood glucose from the liver, and are a major component of human skin oils. (Wikipedia) De novo biosynthesis of triglycerides is also known as the phosphatidic acid pathway, and it is mainly associated with the liver and adipose tissue. All membrane-localized enzymes are coloured dark green in the image. First, dihydroxyacetone phosphate (or glycerone phosphate) from glycolysis is used by the cytosolic enzyme glycerol-3-phosphate dehydrogenase [NAD(+)] to synthesize sn-glycerol 3-phosphate. Second, the mitochondrial outer membrane enzyme glycerol-3-phosphate acyltransferase esterifies an acyl-group to the sn-1 position of sn-glycerol 3-phosphate to form 1-acyl-sn-glycerol 3-phosphate (lysophosphatidic acid or LPA). The next three steps are localized to the endoplasmic reticulum membrane. The enzyme 1-acyl-sn-glycerol-3-phosphate acyltransferase converts LPA into phosphatidic acid (1,2-diacyl-sn-glycerol 3-phosphate) by esterifying an acyl-group to the sn-2 position of the glycerol backbone. Next, magnesium-dependent phosphatidate phosphatase catalyzes the conversion of phosphatidic acid into diacylglycerol. Last, the enzyme diacylglycerol O-acyltransferase synthesizes triacylglycerol from diacylglycerol and a fatty acyl-CoA.

## Reactions among these elements
1. Dihydroxyacetone phosphate + NADH => Glycerol 3-phosphate + NAD; catalyst: Glycerol-3-phosphate dehydrogenase [NAD(+)], cytoplasmic (Gpd1)
2. Eicosanoyl-CoA + Glycerol 3-phosphate => Coenzyme A + LysoPA(20:0/0:0); catalyst: Glycerol-3-phosphate acyltransferase (Gpam)
3. LysoPA(20:0/0:0) + Docosahexaenoyl-CoA => Coenzyme A + PA(20:0/22:6(4Z,7Z,10Z,13Z,16Z,19Z)); catalyst: 1-Acyl-sn-glycerol-3-phosphate acyltransferase (Agpat2)
4. PA(20:0/22:6(4Z,7Z,10Z,13Z,16Z,19Z)) + Water => DG(20:0/22:6(4Z,7Z,10Z,13Z,16Z,19Z)/0:0) + Phosphate; catalyst: Phosphatidate phosphatase (Lpin1)
5. DG(20:0/22:6(4Z,7Z,10Z,13Z,16Z,19Z)/0:0) + Stearidonoyl-CoA => TG(20:0/22:6(4Z,7Z,10Z,13Z,16Z,19Z)/18:4(6Z,9Z,12Z,15Z)) + Coenzyme A; catalyst: Diacylglycerol O-acyltransferase

## Proteins
Glycerol-3-phosphate dehydrogenase [NAD(+)], cytoplasmic (Gpd1, P13707)

## Metabolites
Coenzyme A; DG(20:0/22:6(4Z,7Z,10Z,13Z,16Z,19Z)/0:0); Dihydroxyacetone phosphate; Docosahexaenoyl-CoA; Eicosanoyl-CoA; Glycerol 3-phosphate; Hydrogen Ion; LysoPA(20:0/0:0); NAD; NADH; PA(20:0/22:6(4Z,7Z,10Z,13Z,16Z,19Z)); Phosphate; Stearidonoyl-CoA; TG(20:0/22:6(4Z,7Z,10Z,13Z,16Z,19Z)/18:4(6Z,9Z,12Z,15Z)); Water